pyochelin biosynthesis in an organism or community that the file does not name
Subsystem of metaCyc (sthiele/pyasp), a genome-scale metabolic model of an organism or community that the file does not name. It holds 8 reactions.
The model file names no subsystems; reactions are grouped by the subsystem or pathway that their identifiers have in BiGG, VMH, KEGG or MetaCyc, so a group may be only a fragment of its pathway.

1. RXN-11115
   L-cysteine: C3H7NO2S + ATP: C10H13N5O13P3 <=> H+: H + cysteine-adenylate: C13H18N6O8PS + diphosphate: HO7P2  (CCO-CYTOSOL)

2. RXN-11117
   cysteine-adenylate: C13H18N6O8PS + a PchF NRPS protein: <=> a PchF NRPS protein loaded with L-cysteine: C3H6NOa PchF NRPS proteinS2 + AMP: C10H12N5O7P  (CCO-CYTOSOL)

3. RXN-11125
   cysteine-adenylate: C13H18N6O8PS + a PchE NRPS protein: <=> a PchE NRPS protein loaded with L-cysteine: C3H6NOa PchE NRPS proteinS2 + AMP: C10H12N5O7P  (CCO-CYTOSOL)

4. RXN-11120
   a PchF NRPS protein loaded with L-cysteine: C3H6NOa PchF NRPS proteinS2 + a PchE NRPS protein loaded with hydroxyphenyl-thiazoline: C10H8NO2a PchE NRPS proteinS2 <=> a PchF protein loaded with hydroxyphenyl-4,2-bis-thiazoline: C13H11N2O2a PchF NRPS proteinS3 + H2O: H2O + a PchE NRPS protein:  (CCO-CYTOSOL)

5. RXN-11121
   a PchF protein loaded with hydroxyphenyl-4,2-bis-thiazoline: C13H11N2O2a PchF NRPS proteinS3 + NADPH: C21H26N7O17P3 + H+: H <=> a PchF protein loaded with N-desmethyl-pyochelin: C13H13N2O2a PchF NRPS proteinS3 + NADP+: C21H25N7O17P3  (CCO-CYTOSOL)

6. RXN-11122
   a PchF protein loaded with N-desmethyl-pyochelin: C13H13N2O2a PchF NRPS proteinS3 + S-adenosyl-L-methionine: C15H23N6O5S <=> a PchF NRPS protein loaded with pyochelin: C14H15N2O2a PchF NRPS proteinS3 + S-adenosyl-L-homocysteine: C14H20N6O5S  (CCO-CYTOSOL)

7. RXN-11123
   a PchF NRPS protein loaded with pyochelin: C14H15N2O2a PchF NRPS proteinS3 + H2O: H2O <=> pyochelin: C14H15N2O3S2 + a PchF NRPS protein:  (CCO-CYTOSOL)

8. RXN-11118
   a PchE NRPS protein loaded with salycilate and L-cysteine: C10H11NO3a PchE NRPS proteinS3 <=> a PchE NRPS protein loaded with hydroxyphenyl-thiazoline: C10H8NO2a PchE NRPS proteinS2 + H2O: H2O  (CCO-CYTOSOL)